One subsystem of L_lactis_310 (DriesClose/Validation-PaRMMoSaHN), a genome-scale metabolic model of an organism or community that the file does not name: 44 reactions and 5 genes.

- H2O + NADP + 2,5-Dioxopentanoate <=> 2 H+ + 2-Oxoglutarate + NADPH in the cytosol. 2,5-dioxopentanoate:NADP+ 5-oxidoreductase (EC 1.2.1.3, 1.1.1.70), encoded by MAHDIM_12250. KEGG R00264; MetaNetX MNXR106443.
- NAD + Ethanol <=> H+ + NADH + Acetaldehyde in the cytosol. Ethanol:NAD+ oxidoreductase (EC 1.1.1.1), encoded by MAHDIM_12250. KEGG R00754; MetaNetX MNXR95725.
- H2O + NAD + Acetaldehyde => 2 H+ + NADH + Acetate in the cytosol. Acetaldehyde:NAD+ oxidoreductase (EC 1.2.1.3, 1.1.1.70), encoded by MAHDIM_12250. KEGG R00710; MetaNetX MNXR95749.
- ATP + CoA + Acetate => PPi + H+ + AMP + Acetyl-CoA in the cytosol. Acetate:CoA ligase (AMP-forming) (EC 6.2.1.1), no gene assigned. KEGG R00235; MetaNetX MNXR95413.
- ATP + Acetate => PPi + Acetyl adenylate in the cytosol. ATP:acetate adenylyltransferase (EC 6.2.1.1), no gene assigned. KEGG R00316; MetaNetX MNXR105307.
- CoA + Acetyl adenylate => H+ + AMP + Acetyl-CoA in the cytosol. acetyl adenylate:CoA acetyltransferase (EC 6.2.1.1), no gene assigned. KEGG R00236; MetaNetX MNXR105304.
- 2 H+ + NADH + beta-Alanine <=> H2O + NAD + 3-Aminopropanal in the cytosol. 3-aminopropanal:NAD+ oxidoreductase (EC 1.2.1.3, 1.1.1.70), encoded by MAHDIM_12250. KEGG R00904; MetaNetX MNXR95748.
- NAD + Glycerol <=> H+ + NADH + D-Glyceraldehyde in the cytosol. Glycerol:NAD+ oxidoreductase (EC 1.1.1.1), encoded by MAHDIM_01965 or MAHDIM_02315 or MAHDIM_10890 or MAHDIM_12250. KEGG R01036; MetaNetX MNXR95709.
- H2O + NAD + D-Glyceraldehyde => 2 H+ + NADH + Glycerate in the cytosol. D-Glyceraldehyde:NAD+ oxidoreductase (EC 1.2.1.3, 1.1.1.70), encoded by MAHDIM_12250. KEGG R01752; MetaNetX MNXR100310.
- H2O + NADP + 4-Aminobutanal => 2 H+ + NADPH + GABA in the cytosol. 4-Aminobutyraldehyde:NAD+ oxidoreductase (EC 1.2.1.3, 1.1.1.70), encoded by MAHDIM_12250. KEGG R01986; MetaNetX MNXR94991.
- NAD + Retinol <=> H+ + NADH + Retinal in the cytosol. Retinol:NAD+ oxidoreductase (EC 1.1.1.1), encoded by MAHDIM_00735 or MAHDIM_12250. KEGG R02124; MetaNetX MNXR103439.
- H+ + NADH + Propanal <=> NAD + Optal in the cytosol. Propane-1,3-diol:NAD+ 1-oxidoreductase (EC 1.1.1.1), encoded by MAHDIM_12250. KEGG R02377; MetaNetX MNXR95727.
- H2O + NAD + 4-Aminobutanal => 2 H+ + NADH + GABA in the cytosol. 4-aminobutanal:NAD+ 1-oxidoreductase (EC 1.2.1.3, 1.1.1.70), encoded by MAHDIM_12250. KEGG R02549; MetaNetX MNXR95191.
- NAD + 2-phenylethanol <=> H+ + NADH + alpha-Tolualdehyde in the cytosol. Phenylethylalcohol:NAD+ oxidoreductase (EC 1.1.1.1), encoded by MAHDIM_12250. KEGG R02611; MetaNetX MNXR95722.
- H2O + NAD + Indoleacetaldehyde <=> 2 H+ + NADH + Indoleacetate in the cytosol. Indole-3-acetaldehyde:NAD+ oxidoreductase (EC 1.2.1.3, 1.1.1.70), encoded by MAHDIM_12250. KEGG R02678; MetaNetX MNXR95744.
- H2O + NAD + 2-Propyn-1-al <=> 2 H+ + NADH + Propynoate in the cytosol. 2-Propyn-1-al:NAD+ oxidoreductase (EC 1.2.1.3, 1.1.1.70), encoded by MAHDIM_12250. KEGG R02940; MetaNetX MNXR107839.
- 2 H2O + NAD + Glucurone => 3 H+ + NADH + D-Glucarate in the cytosol. D-Glucuronolactone:NAD+ oxidoreductase (EC 1.2.1.3, 1.1.1.70), encoded by MAHDIM_12250. KEGG R02957; MetaNetX MNXR95753.
- H2O + NAD + 4-Trimethylammoniobutanal <=> 2 H+ + NADH + gamma-butyrobetaine in the cytosol. 4-Trimethylammoniobutanal:NAD+ 1-oxidoreductase (EC 1.2.1.3, 1.1.1.70), encoded by MAHDIM_12250. KEGG R03283; MetaNetX MNXR108074.
- H2O + NAD + Protocatechuatealdehyde <=> 2 H+ + NADH + Homoprotocatechuate in the cytosol. 3,4-Dihydroxyphenylacetaldehyde:NAD+ oxidoreductase (EC 1.2.1.3, 1.1.1.70), encoded by MAHDIM_12250. KEGG R03300; MetaNetX MNXR94831.
- H2O + NAD + 3-Oxo-2-methylpropanoate <=> 2 H+ + NADH + Methylmalonate in the cytosol. (S)-Methylmalonate semialdehyde:NAD+ oxidoreductase (EC 1.2.1.3, 1.1.1.70), encoded by MAHDIM_12250.
- H2O + NAD + Imidazole acetaldehyde <=> 2 H+ + NADH + 4-Imidazoleacetate in the cytosol. Imidazole acetaldehyde:NAD+ oxidoreductase (EC 1.2.1.3, 1.1.1.70), encoded by MAHDIM_12250. KEGG R04065; MetaNetX MNXR95745.
- NAD + Tyrosol <=> H+ + NADH + 4-Hydroxyphenylacetaldehyde in the cytosol. 4-Hydroxyphenylethanol:NAD+ oxidoreductase (EC 1.1.1.1), encoded by MAHDIM_12250. KEGG R04304; MetaNetX MNXR108795.
- NAD + 5beta-Cholestane-3alpha,7alpha,26-triol <=> H+ + NADH + 3alpha,7alpha-Dihydroxy-5beta-cholestan-26-al in the cytosol. rxn03282 (EC 1.1.1.1), encoded by MAHDIM_12250. KEGG R04805; MetaNetX MNXR109129.
- H2O + NAD + 3alpha,7alpha-Dihydroxy-5beta-cholestan-26-al <=> 2 H+ + NADH + 3alpha,7alpha-Dihydroxy-5beta-cholestanate in the cytosol. 3alpha,7alpha-Dihydroxy-5beta-cholestan-26-al:NAD+ oxidoreductase (EC 1.2.1.3, 1.1.1.70), encoded by MAHDIM_12250. KEGG R04506; MetaNetX MNXR108934.
- NAD + 3,4-Dihydroxyphenylethyleneglycol <=> H+ + NADH + 3,4-Dihydroxymandelaldehyde in the cytosol. 3,4-Dihydroxyphenylethyleneglycol:NAD+ oxidoreductase (EC 1.1.1.1), encoded by MAHDIM_12250. KEGG R04880; MetaNetX MNXR94833.
- H2O + NAD + 3,4-Dihydroxymandelaldehyde <=> 2 H+ + NADH + Dihydroxymandelic acid in the cytosol. 3,4-Dihydroxymandelaldehyde:NAD+ oxidoreductase (EC 1.2.1.3, 1.1.1.70), encoded by MAHDIM_12250. KEGG R04882; MetaNetX MNXR109188.
- H2O + NAD + 3-Methoxy-4-hydroxyphenylglycolaldehyde <=> 2 H+ + NADH + Vanillylmandelic acid in the cytosol. 3-Methoxy-4-hydroxyphenylglycolaldehyde:NAD+ oxidoreductase (EC 1.2.1.3, 1.1.1.70), encoded by MAHDIM_12250. KEGG R04891; MetaNetX MNXR109196.
- H2O + NAD + 5-Hydroxyindoleacetaldehyde <=> 2 H+ + NADH + 5-Hydroxyindoleacetate in the cytosol. 5-Hydroxyindoleacetaldehyde:NAD+ oxidoreductase (EC 1.2.1.3, 1.1.1.70), encoded by MAHDIM_12250. KEGG R04903; MetaNetX MNXR109205.
- H2O + NAD + N4-Acetylaminobutanal <=> 2 H+ + NADH + 4-Acetamidobutanoate in the cytosol. N4-Acetylaminobutanal:NAD+ oxidoreductase (EC 1.2.1.3, 1.1.1.70), encoded by MAHDIM_12250. KEGG R05050; MetaNetX MNXR101805.
- H2O + NAD + 2-Chloroethanal <=> 2 H+ + NADH + Chloroacetic acid in the cytosol. Chloroacetaldehyde:NAD+ oxidoreductase (EC 1.2.1.3, 1.1.1.70), encoded by MAHDIM_12250. KEGG R05286; MetaNetX MNXR109457.
- NAD + Isoamyl alcohol <=> H+ + NADH + 3-Methylbutanal in the cytosol. 3-Methylbutanol:NAD(P) oxidoreductase (EC 1.1.1.1), encoded by MAHDIM_12250. MetaNetX MNXR95720.
- H2O + NAD + Perillaldehyde <=> 2 H+ + NADH + Perillic acid in the cytosol. Aldehyde:NAD+ oxidoreductase (EC 1.2.1.3, 1.1.1.70), encoded by MAHDIM_12250. KEGG R06366; MetaNetX MNXR110183.
- NAD + 1-Naphthalenemethanol <=> H+ + NADH + 1-Naphthaldehyde in the cytosol. 1-hydroxymethylnaphthalene:NAD+ oxidoreductase (EC 1.1.1.1), encoded by MAHDIM_12250. KEGG R06917; MetaNetX MNXR110642.
- NAD + (2-Naphthyl)methanol <=> H+ + NADH + 2-Naphthaldehyde in the cytosol. (2-naphthyl)methanol:NAD+ oxidoreductase (EC 1.1.1.1), encoded by MAHDIM_12250. KEGG R06927; MetaNetX MNXR110652.
- H+ + NADH + Chloral hydrate => H2O + NAD + Trichloroethanol in the cytosol. Trichloroethanol:NAD+ oxidoreductase (EC 1.1.1.1), encoded by MAHDIM_12250. KEGG R07105; MetaNetX MNXR110813.
- H2O + NAD + octanal <=> 2 H+ + NADH + octanoate in the cytosol. 1-octanal dehydrogenase (NAD+) (EC 1.2.1.3, 1.1.1.70), encoded by MAHDIM_12250. MetaNetX MNXR95760.
- H2O + NAD + 1-Octanal <=> 2 H+ + NADH + octanoate in the cytosol. fatty aldehyde dehydrogenase (EC 1.2.1.3, 1.1.1.70), encoded by MAHDIM_12250.
- H+ + NADH + Aldophosphamide <=> NAD + Alcophosphamide in the cytosol. alcophosphamide:NAD+ oxidoreductase (EC 1.1.1.1), encoded by MAHDIM_12250. KEGG R08281; MetaNetX MNXR111836.
- NAD + 2-Phenyl-1,3-propanediol monocarbamate <=> H+ + NADH + 3-Carbamoyl-2-phenylpropionaldehyde in the cytosol. 2-phenyl-1,3-propanediol monocarbamate:NAD+ oxidoreductase (EC 1.1.1.1), encoded by MAHDIM_12250. KEGG R08306; MetaNetX MNXR111858.
- NAD + 4-Hydroxy-5-phenyltetrahydro-1,3-oxazin-2-one <=> H+ + NADH + 5-Phenyl-1,3-oxazinane-2,4-dione in the cytosol. 4-hydroxy-5-phenyltetrahydro-1,3-oxazin-2-one:NAD+ oxidoreductase (EC 1.1.1.1), encoded by MAHDIM_12250. KEGG R08310; MetaNetX MNXR111862.
- NAD + trans-3-Chloro-2-propene-1-ol <=> H+ + NADH + 3-Chloroallyl aldehyde in the cytosol. trans-3-Chloro-2-propene-1-ol:NAD+ oxidoreductase (EC 1.1.1.1), encoded by MAHDIM_12250. KEGG R05233; MetaNetX MNXR109409.
- NAD + cis-3-Chloro-2-propene-1-ol <=> H+ + NADH + cis-3-Chloroallyl aldehyde in the cytosol. cis-3-Chloro-2-propene-1-ol:NAD+ oxidoreductase (EC 1.1.1.1), encoded by MAHDIM_12250. KEGG R05234; MetaNetX MNXR109410.
- H2O + NAD + 3-Butyn-1-al <=> 2 H+ + NADH + 3-Butynoate in the cytosol. 3-Butyn-1-al:NAD+ oxidoreductase (EC 1.2.1.3, 1.1.1.70), encoded by MAHDIM_12250.
- H2O + NAD + 2-Oxopropanal => 2 H+ + Pyruvate + NADH in the cytosol. ALDEHYDE DEHYDROGENASE (EC 1.2.1.3, 1.1.1.70), encoded by MAHDIM_12250.

Genes: MAHDIM_12250, MAHDIM_01965, MAHDIM_02315, MAHDIM_10890, MAHDIM_00735

Subsystem: ethanol degradation II